One subsystem of Gut microbiome atlas model msp_0060, a genome-scale metabolic model of Lachnospiraceae bacterium CIM:MAG 844 / Firmicutes bacterium CAG:95 (metagenomic species pangenome msp_0060): 3 reactions.
The model file names no subsystems; reactions are grouped by the subsystem or pathway that their identifiers have in BiGG, VMH, KEGG or MetaCyc, so a group may be only a fragment of its pathway.

reaction | equation | compartment | EC | gene rule | PMID
Acetyl-CoA:acetyl-CoA C-acetyltransferase | CoA + 3-Oxohexanoyl-CoA → Acetyl-CoA + Butyryl-CoA | cytosol | 2.3.1.9, 2.3.1.16 | - | -
Palmitoyl-CoA hydrolase | H2O + Palmitoyl-CoA → CoA + H+ + Palmitate | cytosol | 3.1.2.2, 3.1.2.22 | - | -
(3R)-3-Hydroxyacyl-CoA:NADP+ oxidoreductase | NADPH + H+ + 3-Oxoacyl-CoA → NADP + (R)-3-Hydroxyacyl-CoA | cytosol | 1.1.1.36 | - | -

Subsystem: Fatty acid elongation